Cysteine and methionine metabolism in Gardnerella vaginalis ATCC 14019
Subsystem of 525284.18 (emmamglass/bacterialvaginosis_interactions), a genome-scale metabolic model of Gardnerella vaginalis ATCC 14019. It holds 15 reactions and 18 genes.
The model file names no subsystems; reactions are grouped by the subsystem or pathway that their identifiers have in BiGG, VMH, KEGG or MetaCyc, so a group may be only a fragment of its pathway.
The model names genes by KEGG entries, such as gvg:HMPREF0421_20527. These are probably homologs, not this organism's own genes.

1. 3-Mercaptolactate:NAD+ oxidoreductase, EC 1.1.1.27
   3-Mercaptolactate + NAD <=> Mercaptopyruvate + NADH + H+  (cytosol)
   Genes: gvg:HMPREF0421_20527 or gvg:HMPREF0421_20719

2. CGT, EC 2.6.1.1, 2.6.1.3
   L-Glutamate + Mercaptopyruvate <=> 2-Oxoglutarate + L-Cysteine  (cytosol)
   Genes: gvg:HMPREF0421_20325

3. L-Cysteate:2-oxoglutarate aminotransferase, EC 2.6.1.1
   L-Cysteate + 2-Oxoglutarate <=> 3-Sulfopyruvate + L-Glutamate  (cytosol)
   Genes: gvg:HMPREF0421_20325

4. 3-Sulfino-L-Alanine:2-Oxoglutarate Aminotransferase, EC 2.6.1.1
   3-Sulfinoalanine + 2-Oxoglutarate <=> 3-Sulfinopyruvate + L-Glutamate  (cytosol)
   Genes: gvg:HMPREF0421_20325

5. Serine Acetyltransferase, EC 2.3.1.30
   Acetyl-CoA + L-Serine <=> CoA + O-Acetyl-L-serine  (cytosol)
   Genes: gvg:HMPREF0421_21032 or mpl:Mpal_1220

6. Cysteine Synthase, EC 2.5.1.47, 2.5.1.65
   H2S + O-Acetyl-L-serine => Acetate + L-Cysteine  (cytosol)
   Genes: gvg:HMPREF0421_21031 or pfla:Pflav_073950

7. L-Serine hydro-lyase (deaminating), EC 4.3.1.17
   L-Serine <=> Dehydroalanine + H2O  (cytosol)
   Genes: gvg:HMPREF0421_20456

8. 5'-methylthioadenosine nucleosidase, EC 3.2.2.16, 3.2.2.9
   H2O + 5-Methylthioadenosine <=> 5-Methylthio-D-ribose + Adenine  (cytosol)
   Genes: gvg:HMPREF0421_20379 or gvg:HMPREF0421_20349

9. S-Adenosyl-L-homocysteine homocysteinylribohydrolase, EC 3.2.2.9
   H2O + S-Adenosyl-homocysteine <=> S-Ribosylhomocysteine + Adenine  (cytosol)
   Genes: gvg:HMPREF0421_20379 or gvg:HMPREF0421_20349

10. S-(5-deoxy-D-ribos-5-yl)-L-homocysteine homocysteine-lyase[(4S)-4,5-dihydroxypentan-2,3-dione-forming], EC 4.4.1.21
   S-Ribosylhomocysteine => N-(3-Oxododecanoyl)homoserine lactone + Homocysteine  (cytosol)
   Genes: gvg:HMPREF0421_20913

11. ADENOSYLHOMOCYSTEINASE-RXN, EC 3.3.1.1
   H2O + S-Adenosyl-homocysteine <=> Homocysteine + Adenosine  (cytosol)
   Genes: gvg:HMPREF0421_20382

12. 5-Methyltetrahydrofolate:L-homocysteine S-methyltransferase, EC 2.1.1.13
   Homocysteine + 5-Methyltetrahydrofolate <=> L-Methionine + Tetrahydrofolate  (cytosol)
   Genes: daa:AKL17_2636

13. Methionine Adenosyltransferase, EC 2.5.1.6
   H2O + ATP + L-Methionine => Phosphate + PPi + S-Adenosyl-L-methionine + H+  (cytosol)
   Genes: gvg:HMPREF0421_20762

14. DNA (cytosine-5-)-methyltransferase, EC 2.1.1.37
   S-Adenosyl-L-methionine + DNA cytosine <=> S-Adenosyl-homocysteine + DNA 5-methylcytosine + H+  (cytosol)
   Genes: gvg:HMPREF0421_21313 or ank:AnaeK_3948

15. 5-Methyltetrahydropteroyltriglutamate---Homocysteine S-Methyltransferase, EC 2.1.1.14
   Homocysteine + 5-Methyltetrahydropteroyltri-L-glutamate => L-Methionine + Tetrahydropteroyltri-L-glutamate  (cytosol)
   Genes: gvh:HMPREF9231_0819 or gvg:HMPREF0421_20744

Genes: gvg:HMPREF0421_20527, gvg:HMPREF0421_20719, gvg:HMPREF0421_21031, pfla:Pflav_073950, gvg:HMPREF0421_21313, ank:AnaeK_3948, gvg:HMPREF0421_20382, gvg:HMPREF0421_21032, mpl:Mpal_1220, gvg:HMPREF0421_20456, gvg:HMPREF0421_20379, gvg:HMPREF0421_20349, gvg:HMPREF0421_20762, daa:AKL17_2636, gvh:HMPREF9231_0819, gvg:HMPREF0421_20744, gvg:HMPREF0421_20325, gvg:HMPREF0421_20913